One subsystem of 76123.5 (emmamglass/PATHGENN), a genome-scale metabolic model of Hoylesella enoeca: 8 reactions and 13 genes.
The model file names no subsystems; reactions are grouped by the subsystem or pathway that their identifiers have in BiGG, VMH, KEGG or MetaCyc, so a group may be only a fragment of its pathway.
The model names genes by KEGG entries, such as peo:AS203_11280. These are probably homologs, not this organism's own genes.

1. 1,4-alpha-D-Glucan:orthophosphate alpha-D-glucosyltransferase, EC 2.4.1.1
   Glucose-1-phosphate + Amylose <-> Starch + Phosphate  (cytosol)
   Genes: peo:AS203_11280 or osp:Odosp_0296 or peo:AS203_11275 or peo:AS203_06950

2. D-Glucoside glucohydrolase, EC 3.2.1.21
   D-Glucoside + H2O <-> ROH + D-Glucose  (cytosol)
   Genes: peo:AS203_04375 or peo:AS203_10110 or boa:Bovatus_02460

3. Cellobiose Glucohydrolase, EC 3.2.1.21
   CELB + H2O <-> 2 beta-D-Glucose  (cytosol)
   Genes: peo:AS203_04375 or peo:AS203_10110 or boa:Bovatus_02460

4. maltose glucohydrolase, EC 3.2.1.20
   Maltose + H2O <-> 2 ALPHA-D-GLUCOSE  (cytosol)
   Genes: bfb:VU15_05805 or arb:A9P82_00655

5. R06088, EC 3.2.1.20, 3.2.1.26, 3.2.1.48
   H2O + Sucrose <-> FRUCTOSE + ALPHA-D-GLUCOSE  (cytosol)
   Genes: bfb:VU15_05805 or arb:A9P82_00655

6. Hexokinase, EC 2.7.1.1, 2.7.1.4
   ATP + FRUCTOSE <-> ADP + H+ + 6-O-phosphonato-beta-D-fructofuranose  (cytosol)
   Genes: peo:AS203_11330

7. beta-D-Glucose 1-phosphate 1,6-phosphomutase, EC 5.4.2.6
   beta-D-Glucose 1-phosphate <-> beta-D-Glucose 6-phosphate  (cytosol)
   Genes: peo:AS203_06720 or peo:AS203_06580

8. Udp-Glucuronate Decarboxylase, EC 4.1.1.35
   H+ + UDPglucuronate -> UDP-xylose + CO2  (cytosol)
   Genes: peo:AS203_11410

Genes: peo:AS203_11280, osp:Odosp_0296, peo:AS203_11275, peo:AS203_06950, peo:AS203_04375, peo:AS203_10110, boa:Bovatus_02460, bfb:VU15_05805, arb:A9P82_00655, peo:AS203_06720, peo:AS203_06580, peo:AS203_11330, peo:AS203_11410

Subsystem: Starch and sucrose metabolism